Phospholipid Biosynthesis CL(15:1(9Z)/15:1(9Z)/18:0/22:1(9Z)) (PW761499)

Organism: Escherichia coli
Category: Metabolic

Summary:
Phospholipids are membrane components in E. coli. The major phospholipids of E. coli are phosphatidylethanolamine, phosphatidylglycerol and cardiolipin. All phospholipids contain sn-glycerol-3-phosphate esterified with fatty acids at the sn-1 and sn-2 positions. The reaction starts from a glycerone phosphate (dihydroxyacetone phosphate) produced in glycolysis. The glycerone phosphate is transformed to a sn-glycerol 3-phosphate (glycerol 3 phosphate) by NADPH driven glycerol-3-phosphate dehydrogenase. Sn-glycerol 3-phosphate is transformed to a 1-acyl-sn-glycerol 3-phosphate(1-oleyl-2-lyso-phosphatidate , 1-palmitoylglycerol 3-phosphate , 1-stearoyl-sn-glycerol 3-phosphate). This can be achieve by a sn-glycerol-3-phosphate 1-0-acyltransferase that interacts either with a long-chain acyl-CoA or with an acyl-[acp]. The 1-acyl-sn-glycerol 3-phosphate is transformed into a 1,2-diacyl-sn-glycerol 3-phosphate through a 1-acylglycerol-3-phosphate O-acyltransferase. This compound is then converted into a CPD-diacylglycerol through a CTP (phosphatidate cytididyltransferase. CPD-diacylglycerol can be transformed either to a L-1-phosphatidylserine or a L-1-phosphatidylglycerol-phosphate through a phosphatidylserine synthase or a phosphatidylglycerophosphate synthase respectively. The L-1-phosphatidylserine transforms into L-1-phosphatidylethanolamine through a phosphatidylserine decarboxylase, o the other hand L-1-phosphatidylglycerol-phosphate gets transformed into a L-1-phosphatidyl-glycerol through a phosphatidylglycerophosphatase. These 2 products combines produce a cardiolipin and a ethanolamine. The L-1 phosphatidyl-glycerol can also interact with cardiolipin synthase resulting in a glycerol and a cardiolipin.

References:
PMID 26443744